The Consensus Genome-Scale Metabolic Model of Yeast (hongzhonglu/digital_cell_course): Sphingolipid metabolism
Organism: Saccharomyces cerevisiae S288C
74 reactions and 8 genes.

1. IPS phospholipase C, EC 3.1.4.-
   H2O + mannosylinositol phosphorylceramide A (C24) → ceramide-1 (C24) + mannose-1D-myo-inositol 1-phosphate  (endoplasmic reticulum)
   Genes: ISC1 [YER019W]
   Evidence: PMID 11006294, 18296751

2. ceramide-1 hydroxylase (24C), EC 1.-.-.-
   ceramide-1 (C24) + H+ + NADPH + oxygen → ceramide-2' (C24) + H2O + NADP(+)  (endoplasmic reticulum)
   Genes: SCS7 [YMR272C]
   Evidence: PMID 18296751, 9368039

3. IPS phospholipase C, EC 3.1.4.-
   H2O + mannosylinositol phosphorylceramide A (C26) → ceramide-1 (C26) + mannose-1D-myo-inositol 1-phosphate  (endoplasmic reticulum)
   Genes: ISC1 [YER019W]
   Evidence: PMID 11006294, 18296751

4. ceramide-1 hydroxylase (26C), EC 1.-.-.-
   ceramide-1 (C26) + H+ + NADPH + oxygen → ceramide-2' (C26) + H2O + NADP(+)  (endoplasmic reticulum)
   Genes: SCS7 [YMR272C]
   Evidence: PMID 18296751, 9368039

5. IPS phospholipase C, EC 3.1.4.-
   H2O + mannosylinositol phosphorylceramide B' (C24) → ceramide-2' (C24) + mannose-1D-myo-inositol 1-phosphate  (endoplasmic reticulum)
   Genes: ISC1 [YER019W]
   Evidence: PMID 11006294, 18296751

6. IPS phospholipase C, EC 3.1.4.-
   H2O + mannosylinositol phosphorylceramide B' (C26) → ceramide-2' (C26) + mannose-1D-myo-inositol 1-phosphate  (endoplasmic reticulum)
   Genes: ISC1 [YER019W]
   Evidence: PMID 11006294, 18296751

7. IPS phospholipase C, EC 3.1.4.-
   H2O + mannosylinositol phosphorylceramide B (C24) → ceramide-2 (C24) + mannose-1D-myo-inositol 1-phosphate  (endoplasmic reticulum)
   Genes: ISC1 [YER019W]
   Evidence: PMID 11006294, 18296751

8. ceramide-3 synthase (24C), EC 1.-.-.-
   ceramide-2 (C24) + H+ + NADPH + oxygen → ceramide-3 (C24) + H2O + NADP(+)  (endoplasmic reticulum)
   Genes: SCS7 [YMR272C]
   Evidence: PMID 18296751, 9368039

9. ceramide-4 synthase (24C), EC 1.-.-.-
   ceramide-3 (C24) + H+ + NADPH + oxygen → ceramide-4 (C24) + H2O + NADP(+)  (endoplasmic reticulum)
   Genes: SCS7 [YMR272C]
   Evidence: PMID 18296751, 9368039

10. IPS phospholipase C, EC 3.1.4.-
   H2O + mannosylinositol phosphorylceramide B (C26) → ceramide-2 (C26) + mannose-1D-myo-inositol 1-phosphate  (endoplasmic reticulum)
   Genes: ISC1 [YER019W]
   Evidence: PMID 11006294, 18296751

11. ceramide-3 synthase (26C), EC 1.-.-.-
   ceramide-2 (C26) + H+ + NADPH + oxygen → ceramide-3 (C26) + H2O + NADP(+)  (endoplasmic reticulum)
   Genes: SCS7 [YMR272C]
   Evidence: PMID 18296751, 9368039

12. ceramide-4 synthase (26C), EC 1.-.-.-
   ceramide-3 (C26) + H+ + NADPH + oxygen → ceramide-4 (C26) + H2O + NADP(+)  (endoplasmic reticulum)
   Genes: SCS7 [YMR272C]
   Evidence: PMID 18296751, 9368039

13. IPS phospholipase C, EC 3.1.4.-
   H2O + mannosylinositol phosphorylceramide C (C24) → ceramide-3 (C24) + mannose-1D-myo-inositol 1-phosphate  (endoplasmic reticulum)
   Genes: ISC1 [YER019W]
   Evidence: PMID 11006294, 18296751

14. IPS phospholipase C, EC 3.1.4.-
   H2O + mannosylinositol phosphorylceramide C (C26) → ceramide-3 (C26) + mannose-1D-myo-inositol 1-phosphate  (endoplasmic reticulum)
   Genes: ISC1 [YER019W]
   Evidence: PMID 11006294, 18296751

15. IPS phospholipase C, EC 3.1.4.-
   H2O + mannosylinositol phosphorylceramide D (C24) → ceramide-4 (C24) + mannose-1D-myo-inositol 1-phosphate  (endoplasmic reticulum)
   Genes: ISC1 [YER019W]
   Evidence: PMID 11006294, 18296751

16. IPS phospholipase C, EC 3.1.4.-
   H2O + mannosylinositol phosphorylceramide D (C26) → ceramide-4 (C26) + mannose-1D-myo-inositol 1-phosphate  (endoplasmic reticulum)
   Genes: ISC1 [YER019W]
   Evidence: PMID 11006294, 18296751

17. IPS phospholipase C, EC 3.1.4.-
   H2O + inositol phosphomannosylinositol phosphoceramide A (C24) → ceramide-1 (C24) + mannose-(1D-myo-inositol 1-phosphate)2  (endoplasmic reticulum)
   Genes: ISC1 [YER019W]
   Evidence: PMID 11006294, 18296751

18. IPS phospholipase C, EC 3.1.4.-
   H2O + inositol phosphomannosylinositol phosphoceramide A (C26) → ceramide-1 (C26) + mannose-(1D-myo-inositol 1-phosphate)2  (endoplasmic reticulum)
   Genes: ISC1 [YER019W]
   Evidence: PMID 11006294, 18296751

19. IPS phospholipase C, EC 3.1.4.-
   H2O + inositol phosphomannosylinositol phosphoceramide B' (C24) → ceramide-2' (C24) + mannose-(1D-myo-inositol 1-phosphate)2  (endoplasmic reticulum)
   Genes: ISC1 [YER019W]
   Evidence: PMID 11006294, 18296751

20. IPS phospholipase C, EC 3.1.4.-
   H2O + inositol phosphomannosylinositol phosphoceramide B' (C26) → ceramide-2' (C26) + mannose-(1D-myo-inositol 1-phosphate)2  (endoplasmic reticulum)
   Genes: ISC1 [YER019W]
   Evidence: PMID 11006294, 18296751

21. IPS phospholipase C, EC 3.1.4.-
   H2O + inositol phosphomannosylinositol phosphoceramide B (C24) → ceramide-2 (C24) + mannose-(1D-myo-inositol 1-phosphate)2  (endoplasmic reticulum)
   Genes: ISC1 [YER019W]
   Evidence: PMID 11006294, 18296751

22. IPS phospholipase C, EC 3.1.4.-
   H2O + inositol phosphomannosylinositol phosphoceramide B (C26) → ceramide-2 (C26) + mannose-(1D-myo-inositol 1-phosphate)2  (endoplasmic reticulum)
   Genes: ISC1 [YER019W]
   Evidence: PMID 11006294, 18296751

23. IPS phospholipase C, EC 3.1.4.-
   H2O + inositol phosphomannosylinositol phosphoceramide C (C24) → ceramide-3 (C24) + mannose-(1D-myo-inositol 1-phosphate)2  (endoplasmic reticulum)
   Genes: ISC1 [YER019W]
   Evidence: PMID 11006294, 18296751

24. IPS phospholipase C, EC 3.1.4.-
   H2O + inositol phosphomannosylinositol phosphoceramide C (C26) → ceramide-3 (C26) + mannose-(1D-myo-inositol 1-phosphate)2  (endoplasmic reticulum)
   Genes: ISC1 [YER019W]
   Evidence: PMID 11006294, 18296751

25. IPS phospholipase C, EC 3.1.4.-
   H2O + inositol phosphomannosylinositol phosphoceramide D (C24) → ceramide-4 (C24) + mannose-(1D-myo-inositol 1-phosphate)2  (endoplasmic reticulum)
   Genes: ISC1 [YER019W]
   Evidence: PMID 11006294, 18296751

26. IPS phospholipase C, EC 3.1.4.-
   H2O + inositol phosphomannosylinositol phosphoceramide D (C26) → ceramide-4 (C26) + mannose-(1D-myo-inositol 1-phosphate)2  (endoplasmic reticulum)
   Genes: ISC1 [YER019W]
   Evidence: PMID 11006294, 18296751

27. IPS phospholipase C, EC 3.1.4.-
   H2O + inositol-P-ceramide A (C24) → 1D-myo-inositol 3-phosphate + ceramide-1 (C24) + 2 H+  (mitochondrion)
   Genes: ISC1 [YER019W]
   Evidence: PMID 17880915, 18296751
   Note: model.S(606,481) curated (PR #222)

28. IPS phospholipase C, EC 3.1.4.-
   H2O + inositol-P-ceramide A (C26) → 1D-myo-inositol 3-phosphate + ceramide-1 (C26) + 2 H+  (mitochondrion)
   Genes: ISC1 [YER019W]
   Evidence: PMID 17880915, 18296751
   Note: model.S(606,482) curated (PR #222)

29. IPS phospholipase C, EC 3.1.4.-
   H2O + inositol-P-ceramide B' (C24) → 1D-myo-inositol 3-phosphate + ceramide-2' (C24) + 2 H+  (mitochondrion)
   Genes: ISC1 [YER019W]
   Evidence: PMID 17880915, 18296751
   Note: model.S(606,483) curated (PR #222)

30. IPS phospholipase C, EC 3.1.4.-
   H2O + inositol-P-ceramide B' (C26) → 1D-myo-inositol 3-phosphate + ceramide-2' (C26) + 2 H+  (mitochondrion)
   Genes: ISC1 [YER019W]
   Evidence: PMID 17880915, 18296751
   Note: model.S(606,484) curated (PR #222)

31. IPS phospholipase C, EC 3.1.4.-
   H2O + inositol-P-ceramide B (C24) → 1D-myo-inositol 3-phosphate + ceramide-2 (C24) + 2 H+  (mitochondrion)
   Genes: ISC1 [YER019W]
   Evidence: PMID 17880915, 18296751
   Note: model.S(606,485) curated (PR #222)

32. IPS phospholipase C, EC 3.1.4.-
   H2O + inositol-P-ceramide B (C26) → 1D-myo-inositol 3-phosphate + ceramide-2 (C26) + 2 H+  (mitochondrion)
   Genes: ISC1 [YER019W]
   Evidence: PMID 17880915, 18296751
   Note: model.S(606,486) curated (PR #222)

33. IPS phospholipase C, EC 3.1.4.-
   H2O + inositol-P-ceramide C (C24) → 1D-myo-inositol 3-phosphate + ceramide-3 (C24) + 2 H+  (mitochondrion)
   Genes: ISC1 [YER019W]
   Evidence: PMID 17880915, 18296751
   Note: model.S(606,487) curated (PR #222)

34. IPS phospholipase C, EC 3.1.4.-
   H2O + inositol-P-ceramide C (C26) → 1D-myo-inositol 3-phosphate + ceramide-3 (C26) + 2 H+  (mitochondrion)
   Genes: ISC1 [YER019W]
   Evidence: PMID 17880915, 18296751
   Note: model.S(606,488) curated (PR #222)

35. IPS phospholipase C, EC 3.1.4.-
   H2O + inositol-P-ceramide D (C24) → 1D-myo-inositol 3-phosphate + ceramide-4 (C24) + 2 H+  (mitochondrion)
   Genes: ISC1 [YER019W]
   Evidence: PMID 17880915, 18296751
   Note: model.S(606,489) curated (PR #222)

36. IPS phospholipase C, EC 3.1.4.-
   H2O + inositol-P-ceramide D (C26) → 1D-myo-inositol 3-phosphate + ceramide-4 (C26) + 2 H+  (mitochondrion)
   Genes: ISC1 [YER019W]
   Evidence: PMID 17880915, 18296751
   Note: model.S(606,490) curated (PR #222)

37. IPS phospholipase C, EC 3.1.4.-
   H2O + mannosylinositol phosphorylceramide A (C24) → ceramide-1 (C24) + mannose-1D-myo-inositol 1-phosphate  (mitochondrion)
   Genes: ISC1 [YER019W]
   Evidence: PMID 17880915, 18296751

38. IPS phospholipase C, EC 3.1.4.-
   H2O + mannosylinositol phosphorylceramide A (C26) → ceramide-1 (C26) + mannose-1D-myo-inositol 1-phosphate  (mitochondrion)
   Genes: ISC1 [YER019W]
   Evidence: PMID 17880915, 18296751

39. IPS phospholipase C, EC 3.1.4.-
   H2O + mannosylinositol phosphorylceramide B' (C24) → ceramide-2' (C24) + mannose-1D-myo-inositol 1-phosphate  (mitochondrion)
   Genes: ISC1 [YER019W]
   Evidence: PMID 17880915, 18296751

40. IPS phospholipase C, EC 3.1.4.-
   H2O + mannosylinositol phosphorylceramide B' (C26) → ceramide-2' (C26) + mannose-1D-myo-inositol 1-phosphate  (mitochondrion)
   Genes: ISC1 [YER019W]
   Evidence: PMID 17880915, 18296751

41. IPS phospholipase C, EC 3.1.4.-
   H2O + mannosylinositol phosphorylceramide B (C24) → ceramide-2 (C24) + mannose-1D-myo-inositol 1-phosphate  (mitochondrion)
   Genes: ISC1 [YER019W]
   Evidence: PMID 17880915, 18296751

42. IPS phospholipase C, EC 3.1.4.-
   H2O + mannosylinositol phosphorylceramide B (C26) → ceramide-2 (C26) + mannose-1D-myo-inositol 1-phosphate  (mitochondrion)
   Genes: ISC1 [YER019W]
   Evidence: PMID 17880915, 18296751

43. IPS phospholipase C, EC 3.1.4.-
   H2O + mannosylinositol phosphorylceramide C (C24) → ceramide-3 (C24) + mannose-1D-myo-inositol 1-phosphate  (mitochondrion)
   Genes: ISC1 [YER019W]
   Evidence: PMID 17880915, 18296751

44. IPS phospholipase C, EC 3.1.4.-
   H2O + mannosylinositol phosphorylceramide C (C26) → ceramide-3 (C26) + mannose-1D-myo-inositol 1-phosphate  (mitochondrion)
   Genes: ISC1 [YER019W]
   Evidence: PMID 17880915, 18296751

45. IPS phospholipase C, EC 3.1.4.-
   H2O + mannosylinositol phosphorylceramide D (C24) → ceramide-4 (C24) + mannose-1D-myo-inositol 1-phosphate  (mitochondrion)
   Genes: ISC1 [YER019W]
   Evidence: PMID 17880915, 18296751

46. IPS phospholipase C, EC 3.1.4.-
   H2O + mannosylinositol phosphorylceramide D (C26) → ceramide-4 (C26) + mannose-1D-myo-inositol 1-phosphate  (mitochondrion)
   Genes: ISC1 [YER019W]
   Evidence: PMID 17880915, 18296751

47. IPS phospholipase C, EC 3.1.4.-
   H2O + inositol phosphomannosylinositol phosphoceramide A (C24) → ceramide-1 (C24) + mannose-(1D-myo-inositol 1-phosphate)2  (mitochondrion)
   Genes: ISC1 [YER019W]
   Evidence: PMID 17880915, 18296751

48. IPS phospholipase C, EC 3.1.4.-
   H2O + inositol phosphomannosylinositol phosphoceramide A (C26) → ceramide-1 (C26) + mannose-(1D-myo-inositol 1-phosphate)2  (mitochondrion)
   Genes: ISC1 [YER019W]
   Evidence: PMID 17880915, 18296751

49. IPS phospholipase C, EC 3.1.4.-
   H2O + inositol phosphomannosylinositol phosphoceramide B' (C24) → ceramide-2' (C24) + mannose-(1D-myo-inositol 1-phosphate)2  (mitochondrion)
   Genes: ISC1 [YER019W]
   Evidence: PMID 17880915, 18296751

50. IPS phospholipase C, EC 3.1.4.-
   H2O + inositol phosphomannosylinositol phosphoceramide B' (C26) → ceramide-2' (C26) + mannose-(1D-myo-inositol 1-phosphate)2  (mitochondrion)
   Genes: ISC1 [YER019W]
   Evidence: PMID 17880915, 18296751

51. IPS phospholipase C, EC 3.1.4.-
   H2O + inositol phosphomannosylinositol phosphoceramide B (C24) → ceramide-2 (C24) + mannose-(1D-myo-inositol 1-phosphate)2  (mitochondrion)
   Genes: ISC1 [YER019W]
   Evidence: PMID 17880915, 18296751

52. IPS phospholipase C, EC 3.1.4.-
   H2O + inositol phosphomannosylinositol phosphoceramide B (C26) → ceramide-2 (C26) + mannose-(1D-myo-inositol 1-phosphate)2  (mitochondrion)
   Genes: ISC1 [YER019W]
   Evidence: PMID 17880915, 18296751

53. IPS phospholipase C, EC 3.1.4.-
   H2O + inositol phosphomannosylinositol phosphoceramide C (C24) → ceramide-3 (C24) + mannose-(1D-myo-inositol 1-phosphate)2  (mitochondrion)
   Genes: ISC1 [YER019W]
   Evidence: PMID 17880915, 18296751

54. IPS phospholipase C, EC 3.1.4.-
   H2O + inositol phosphomannosylinositol phosphoceramide C (C26) → ceramide-3 (C26) + mannose-(1D-myo-inositol 1-phosphate)2  (mitochondrion)
   Genes: ISC1 [YER019W]
   Evidence: PMID 17880915, 18296751

55. IPS phospholipase C, EC 3.1.4.-
   H2O + inositol phosphomannosylinositol phosphoceramide D (C24) → ceramide-4 (C24) + mannose-(1D-myo-inositol 1-phosphate)2  (mitochondrion)
   Genes: ISC1 [YER019W]
   Evidence: PMID 17880915, 18296751

56. IPS phospholipase C, EC 3.1.4.-
   H2O + inositol phosphomannosylinositol phosphoceramide D (C26) → ceramide-4 (C26) + mannose-(1D-myo-inositol 1-phosphate)2  (mitochondrion)
   Genes: ISC1 [YER019W]
   Evidence: PMID 17880915, 18296751

57. IPS phospholipase C, EC 3.1.4.-
   H2O + inositol-P-ceramide A (C24) → 1D-myo-inositol 1-phosphate + ceramide-1 (C24) + 2 H+  (endoplasmic reticulum)
   Genes: ISC1 [YER019W]
   Evidence: PMID 11006294, 18296751
   Note: model.S(602,511) curated (PR #222)

58. IPS phospholipase C, EC 3.1.4.-
   H2O + inositol-P-ceramide A (C26) → 1D-myo-inositol 1-phosphate + ceramide-1 (C26) + 2 H+  (endoplasmic reticulum)
   Genes: ISC1 [YER019W]
   Evidence: PMID 11006294, 18296751
   Note: model.S(602,512) curated (PR #222)

59. IPS phospholipase C, EC 3.1.4.-
   H2O + inositol-P-ceramide B' (C24) → 1D-myo-inositol 1-phosphate + ceramide-2' (C24) + 2 H+  (endoplasmic reticulum)
   Genes: ISC1 [YER019W]
   Evidence: PMID 11006294, 18296751
   Note: model.S(602,513) curated (PR #222)

60. IPS phospholipase C, EC 3.1.4.-
   H2O + inositol-P-ceramide B' (C26) → 1D-myo-inositol 1-phosphate + ceramide-2' (C26) + 2 H+  (endoplasmic reticulum)
   Genes: ISC1 [YER019W]
   Evidence: PMID 11006294, 18296751
   Note: model.S(602,514) curated (PR #222)

61. IPS phospholipase C, EC 3.1.4.-
   H2O + inositol-P-ceramide B (C24) → 1D-myo-inositol 1-phosphate + ceramide-2 (C24) + 2 H+  (endoplasmic reticulum)
   Genes: ISC1 [YER019W]
   Evidence: PMID 11006294, 18296751
   Note: model.S(602,515) curated (PR #222)

62. IPS phospholipase C, EC 3.1.4.-
   H2O + inositol-P-ceramide B (C26) → 1D-myo-inositol 1-phosphate + ceramide-2 (C26) + 2 H+  (endoplasmic reticulum)
   Genes: ISC1 [YER019W]
   Evidence: PMID 11006294, 18296751
   Note: model.S(602,516) curated (PR #222)

63. IPS phospholipase C, EC 3.1.4.-
   H2O + inositol-P-ceramide C (C24) → 1D-myo-inositol 1-phosphate + ceramide-3 (C24) + 2 H+  (endoplasmic reticulum)
   Genes: ISC1 [YER019W]
   Evidence: PMID 11006294, 18296751
   Note: model.S(602,517) curated (PR #222)

64. IPS phospholipase C, EC 3.1.4.-
   H2O + inositol-P-ceramide C (C26) → 1D-myo-inositol 1-phosphate + ceramide-3 (C26) + 2 H+  (endoplasmic reticulum)
   Genes: ISC1 [YER019W]
   Evidence: PMID 11006294, 18296751
   Note: model.S(602,518) curated (PR #222)

65. IPS phospholipase C, EC 3.1.4.-
   H2O + inositol-P-ceramide D (C24) → 1D-myo-inositol 1-phosphate + ceramide-4 (C24) + 2 H+  (endoplasmic reticulum)
   Genes: ISC1 [YER019W]
   Evidence: PMID 11006294, 18296751
   Note: model.S(602,519) curated (PR #222)

66. IPS phospholipase C, EC 3.1.4.-
   H2O + inositol-P-ceramide D (C26) → 1D-myo-inositol 1-phosphate + ceramide-4 (C26) + 2 H+  (endoplasmic reticulum)
   Genes: ISC1 [YER019W]
   Evidence: PMID 11006294, 18296751
   Note: model.S(602,520) curated (PR #222)

67. 2-Propyn-1-al:NAD+ oxidoreductase, EC 1.2.1.3
   H2O + NAD + 2-Propynal ⇌ 2 H+ + NADH + Propynoate  (cytoplasm)
   Genes: HFD1 [YMR110C]
   Note: added after new annotation (PR #142)

68. 3alpha,7alpha-Dihydroxy-5beta-cholestan-26-al:NAD+ oxidoreductase, EC 1.2.1.3
   H2O + NAD + 3alpha,7alpha-Dihydroxy-5beta-cholestan-26-al ⇌ 2 H+ + NADH + 3alpha,7alpha-Dihydroxy-5beta-cholestanate  (cytoplasm)
   Genes: HFD1 [YMR110C]
   Note: added after new annotation (PR #142)

69. Phytosphingosine phosphate lyase, EC 4.1.2.27
   phytosphingosine 1-phosphate → 2-hydroxyhexadecanal + O-phosphoethanolamine  (endoplasmic reticulum)
   Genes: DPL1 [YDR294C]
   Evidence: PMID 18296751, 9334171

70. sphinganine phosphate lyase, EC 4.1.2.27
   sphinganine 1-phosphate → hexadecanal + O-phosphoethanolamine  (endoplasmic reticulum)
   Genes: DPL1 [YDR294C]
   Evidence: PMID 18296751, 9334171

71. sphingoid base-phosphate phosphatase (phytosphingosine 1-phosphate), EC 3.1.3.-
   H2O + phytosphingosine 1-phosphate → phosphate + phytosphingosine  (endoplasmic reticulum)
   Genes: LCB3 [YJL134W] or YSR3 [YKR053C]
   Evidence: PMID 18296751, 9353337, 9419344

72. sphingolipid long chain base kinase (phytosphingosine), EC 2.7.1.91
   ATP + phytosphingosine → ADP + H+ + phytosphingosine 1-phosphate  (endoplasmic reticulum)
   Genes: LCB5 [YLR260W] or LCB4 [YOR171C]
   Evidence: PMID 18296751, 9677363

73. sphingoid base-phosphate phosphatase (sphinganine 1-phosphatase), EC 3.1.3.-
   H2O + sphinganine 1-phosphate → phosphate + sphinganine  (endoplasmic reticulum)
   Genes: LCB3 [YJL134W] or YSR3 [YKR053C]
   Evidence: PMID 18296751, 9353337, 9419344

74. sphingolipid long chain base kinase (sphinganine), EC 2.7.1.91
   ATP + sphinganine → ADP + H+ + sphinganine 1-phosphate  (endoplasmic reticulum)
   Genes: LCB5 [YLR260W] or LCB4 [YOR171C]
   Evidence: PMID 18296751, 9677363